iCN718 strain model 470.1765: Aminosugars metabolism
Organism: Acinetobacter baumannii strain 470.1765
9 reactions and 7 genes.

- D-Fructose 6-phosphate + L-Glutamine => D-Glucosamine 6-phosphate + L-Glutamate in the cytosol. Glutamine-fructose-6-phosphate transaminase (EC 2.6.1.16), encoded by ABAYE0089.
- D-Glucosamine 1-phosphate <=> D-Glucosamine 6-phosphate in the cytosol. Phosphoglucosamine mutase (EC 5.4.2.10), encoded by ABAYE0167.
- Acetyl-CoA + D-Glucosamine 1-phosphate => N-Acetyl-D-glucosamine 1-phosphate + Coenzyme A + H+ in the cytosol. Glucosamine-1-phosphate N-acetyltransferase (EC 2.3.1.157, 2.3.1.4), encoded by ABAYE0090.
- N-Acetyl-D-glucosamine 1-phosphate + H+ + UTP C9H11N2O15P3 <=> Diphosphate + UDP-N-acetyl-D-glucosamine in the cytosol. UDP-N-acetylglucosamine diphosphorylase (EC 2.7.7.23), encoded by ABAYE0090.
- H2O + UDP-N-acetyl-D-glucosamine <=> N-Acetyl-D-mannosamine + H+ + UDP C9H11N2O12P2 in the cytosol. UDP-N-acetyl-D-glucosamine 2-epimerase (Hydrolysis) (EC 3.2.1.183, 5.1.3.14, 5.1.3.7), encoded by ABAYE0969.
- UDP-N-acetyl-D-glucosamine <=> UDP-N-acetyl-D-mannosamine in the cytosol. UDP-N-acetylglucosamine 2-epimerase (EC 5.1.3.14), encoded by ABAYE0969.
- Phosphoenolpyruvate + UDP-N-acetyl-D-glucosamine => Phosphate + UDP-N-acetyl-3-O-(1-carboxyvinyl)-D-glucosamine in the cytosol. UDP-N-acetylglucosamine 1-carboxyvinyltransferase (EC 2.5.1.7), encoded by ABAYE3133.
- H+ + Nicotinamide adenine dinucleotide phosphate - reduced + UDP-N-acetyl-3-O-(1-carboxyvinyl)-D-glucosamine => Nicotinamide adenine dinucleotide phosphate + UDP-N-acetylmuramate in the cytosol. UDP-N-acetylenolpyruvoylglucosamine reductase (EC 1.3.1.98), encoded by ABAYE1526.
- N,N'-diacetylchitobiose + H2O => 2 N-Acetyl-D-glucosamine in the cytosol. Beta-N-acetylhexosaminidase, cytosol (EC 3.2.1.52), encoded by ABAYE3272.

Genes: ABAYE0089, ABAYE0167, ABAYE0090, ABAYE0969, ABAYE3133, ABAYE1526, ABAYE3272